Aminobenzoate degradation in Lactobacillus helveticus (strain DPC 4571)
Subsystem of Path2Models BMID000000140544, a genome-scale metabolic model of Lactobacillus helveticus (strain DPC 4571). It holds 3 reactions and 3 genes.
The model assigns no subsystems; reactions are grouped by the KEGG pathway of their KEGG reaction, so a group may be only a fragment of its pathway. Arrows are two-way because the pipeline did not curate directions.

1. 4-Nitrophenyl phosphate phosphohydrolase (MNXR6332_i), EC 3.1.3.1, 3.1.3.2, 3.1.3.41
   H2O + 4-nitrophenyl phosphate <-> H(+) + 4-nitrophenolate + phosphate  (intracellular)
   Genes: lhv_0462

2. Benzoyl phosphate phosphohydrolase (MNXR59251_i), EC 3.6.1.7
   H2O + Benzoyl phosphate <-> 2 H(+) + benzoate + phosphate  (intracellular)
   Genes: lhv_1584

3. R07833 (MNXR60528_i), EC 2.3.1.-
   CoA + 3-hydroxy-5- oxohexanoyl-CoA <-> acetyl-CoA(4-) + (S)-3-hydroxybutanoyl-CoA(4-)  (intracellular)
   Genes: lhv_0486